Fructose and mannose metabolism in Ethanoligenens harbinense (strain DSM 18485 / JCM 12961 / CGMCC 1.5033 / YUAN-3)
Subsystem of Path2Models BMID000000140626, a genome-scale metabolic model of Ethanoligenens harbinense (strain DSM 18485 / JCM 12961 / CGMCC 1.5033 / YUAN-3). It holds 22 reactions and 32 genes.
The model assigns no subsystems; reactions are grouped by the KEGG pathway of their KEGG reaction, so a group may be only a fragment of its pathway. Arrows are two-way because the pipeline did not curate directions.

1. D-fructose-1,6-bisphosphate D-glyceraldehyde-3-phosphate-lyase (glycerone-phosphate-forming), EC 4.1.2.13
   D-fructofuranose 1,6-bisphosphate(4-) ⇌ D-glyceraldehyde 3-phosphate + glycerone phosphate  (intracellular)
   Genes: Ethha_0730 or Ethha_2707 or MetaCyc_GIWT_748_MONOMER

2. D-glyceraldehyde-3-phosphate aldose-ketose-isomerase, EC 5.3.1.1
   glycerone phosphate ⇌ D-glyceraldehyde 3-phosphate  (intracellular)
   Genes: Ethha_1548 or MetaCyc_GIWT_1585_MONOMER

3. D-Fructose 1-phosphate D-glyceraldehyde-3-phosphate-lyase, EC 4.1.2.13
   D-glyceraldehyde + glycerone phosphate ⇌ D-fructofuranose 1-phosphate(2-)  (intracellular)
   Genes: Ethha_0730 or Ethha_2707

4. Protein-N(pai)-phosphohistidine:sugar N(pai)-phosphotransferase, EC 2.7.1.69
   2 H(+) + Protein histidine + D-fructofuranose 1-phosphate(2-) ⇌ beta-D-fructofuranose + Protein N(pi)-phospho-L-histidine  (intracellular)
   Genes: Ethha_2001

5. Protein-N(pai)-phosphohistidine:sugar N(pai)-phosphotransferase, EC 2.7.1.69
   2 H(+) + Protein histidine + D-sorbitol-6-phosphate ⇌ D-mannitol + Protein N(pi)-phospho-L-histidine  (intracellular)
   Genes: Ethha_2754 or Ethha_2756

6. Protein-N(pai)-phosphohistidine:sugar N(pai)-phosphotransferase, EC 2.7.1.69
   2 H(+) + D-mannopyranose 6-phosphate(2-) + Protein histidine ⇌ D-mannopyranose + Protein N(pi)-phospho-L-histidine  (intracellular)
   Genes: Ethha_0568 or Ethha_0816 or Ethha_0817

7. Protein-N(pai)-phosphohistidine:sugar N(pai)-phosphotransferase, EC 2.7.1.69
   2 H(+) + D-glucitol 6-phosphate + Protein histidine ⇌ D-glucitol + Protein N(pi)-phospho-L-histidine  (intracellular)
   Genes: Ethha_0596

8. ATP:D-mannose 6-phosphotransferase, EC 2.7.1.1, 2.7.1.7
   H(+) + D-mannopyranose 6-phosphate(2-) + ADP ⇌ D-mannopyranose + ATP  (intracellular)
   Genes: Ethha_0568 or Ethha_0816 or Ethha_0817

9. ATP:D-fructose 6-phosphotransferase, EC 2.7.1.1, 2.7.1.4
   H(+) + ADP + beta-D-fructofuranose 6-phosphate(2-) ⇌ beta-D-fructofuranose + ATP  (intracellular)
   Genes: Ethha_2002 or MetaCyc_GIWT_2043_MONOMER

10. ATP:D-fructose 1-phosphotransferase, EC 2.7.1.3
   H(+) + ADP + D-fructofuranose 1-phosphate(2-) ⇌ beta-D-fructofuranose + ATP  (intracellular)
   Genes: Ethha_2001

11. ATP:D-fructose-1-phosphate 6-phosphotransferase, EC 2.7.1.56
   H(+) + D-fructofuranose 1,6-bisphosphate(4-) + ADP ⇌ ATP + D-fructofuranose 1-phosphate(2-)  (intracellular)
   Genes: Ethha_1486 or MetaCyc_GIWT_1523_MONOMER

12. ATP:D-fructose-6-phosphate 1-phosphotransferase, EC 2.7.1.11
   H(+) + D-fructofuranose 1,6-bisphosphate(4-) + ADP ⇌ ATP + beta-D-fructofuranose 6-phosphate(2-)  (intracellular)
   Genes: Ethha_1347 or Ethha_1966 or MetaCyc_GIWT_1380_MONOMER

13. D-Fructose-1,6-bisphosphate 1-phosphohydrolase, EC 3.1.3.11
   H2O + D-fructofuranose 1,6-bisphosphate(4-) ⇌ beta-D-fructofuranose 6-phosphate(2-) + phosphate  (intracellular)
   Genes: Ethha_1966 or Ethha_1347 or MetaCyc_GIWT_2007_MONOMER

14. D-Mannitol-1-phosphate:NAD+ 5-oxidoreductase, EC 1.1.1.140, 1.1.1.17
   H(+) + NADH(2-) + beta-D-fructofuranose 6-phosphate(2-) ⇌ NAD(+) + D-sorbitol-6-phosphate  (intracellular)
   Genes: Ethha_2757

15. D-mannose-6-phosphate aldose-ketose-isomerase, EC 5.3.1.8
   beta-D-fructofuranose 6-phosphate(2-) ⇌ D-mannopyranose 6-phosphate(2-)  (intracellular)
   Genes: Ethha_0566 or Ethha_0895 or MetaCyc_GIWT_580_MONOMER or MetaCyc_GIWT_917_MONOMER

16. D-mannose 6-phosphate 1,6-phosphomutase, EC 5.4.2.8
   alpha-D-mannose 1-phosphate(2-) ⇌ D-mannopyranose 6-phosphate(2-)  (intracellular)
   Genes: Ethha_2288 or MetaCyc_GIWT_916_MONOMER

17. diphosphate:D-fructose-6-phosphate 1-phosphotransferase, EC 2.7.1.90
   H(+) + D-fructofuranose 1,6-bisphosphate(4-) + phosphate ⇌ diphosphate(3-) + beta-D-fructofuranose 6-phosphate(2-)  (intracellular)
   Genes: Ethha_1347 or Ethha_1966 or MetaCyc_GIWT_1380_MONOMER

18. GTP:alpha-D-mannose-1-phosphate guanylyltransferase, EC 2.7.7.13
   H(+) + GTP + alpha-D-mannose 1-phosphate(2-) ⇌ diphosphate(3-) + GDP-alpha-D-mannose  (intracellular)
   Genes: Ethha_2288 or Ethha_2355 or MetaCyc_GIWT_2410_MONOMER

19. GDP-mannose 4,6-hydro-lyase (GDP-4-dehydro-6-deoxy-D-mannose-forming), EC 4.2.1.47
   H2O + GDP-4-dehydro-6-deoxy-alpha-D-mannose(2-) ⇌ GDP-alpha-D-mannose  (intracellular)
   Genes: Ethha_2358 or MetaCyc_GIWT_2413_MONOMER

20. GDP:D-mannose-1-phosphate guanylyltransferase, EC 2.7.7.22
   H(+) + GDP-alpha-D-mannose + phosphate ⇌ H(+) + GDP(2-) + alpha-D-mannose 1-phosphate(2-)  (intracellular)
   Genes: Ethha_2288 or Ethha_2355

21. GDP-L-fucose:NADP+ 4-oxidoreductase (3,5-epimerizing), EC 1.1.1.271
   H(+) + GDP-4-dehydro-6-deoxy-alpha-D-mannose(2-) + NADPH ⇌ GDP-beta-L-fucose(2-) + NADP(+)  (intracellular)
   Genes: Ethha_2356

22. R02438
   L-rhamnofuranose ⇌ L-rhamnopyranose  (intracellular)